Fructose and mannose metabolism in Escherichia coli 9 1649
Subsystem of AGORA2 Escherichia coli 9 1649, a genome-scale metabolic model of Escherichia coli 9 1649, version 2.01. It holds 29 reactions and 59 genes.

1. alpha-D-mannosyl-3-phosphoglycerate phosphohydrolase
   2-(alpha-D-Mannosyl)-3-phosphoglycerate + H2O <-> H+ + 2(alpha-D-Mannosyl)-D-glycerate + phosphate  (cytosol)
   Genes: WP_001313671.1

2. D-Fructose 2-phosphate phosphatase
   beta-D-Fructose 2-phosphate + H2O <-> D-Fructose + H+ + phosphate  (cytosol)
   Genes: WP_001350296.1

3. Hexokinase (D-Fructose:ATP), EC 2.7.1.1, 2.7.1.4
   ATP + D-Fructose -> ADP + D-Fructose 6-phosphate + H+  (cytosol)

4. ADP:D-fructose-6-phosphate 1-phosphotransferase
   ADP + D-Fructose 6-phosphate <-> AMP + D-Fructose 1,6-bisphosphate + H+  (cytosol)
   Genes: WP_001361088.1 or EC91649_RS00675 or WP_001370733.1

5. mannitol-1-phosphate 5-dehydrogenase, EC 1.1.1.17
   D-Mannitol 1-phosphate + NAD+ <-> D-Fructose 6-phosphate + H+ + NADH  (cytosol)
   Genes: (WP_001350425.1 or WP_071525855.1 or EC91649_RS02485 or WP_071526771.1) or (WP_001350425.1 or EC91649_RS02485 or WP_071525855.1 or WP_071526771.1)

6. Mannose-6-Phosphate Isomerase, EC 5.3.1.8
   D-Mannose 6-phosphate <-> D-Fructose 6-phosphate  (cytosol)
   Genes: WP_001170643.1 or EC91649_RS14955 or EC91649_RS17730

7. sorbitol-6-phosphate dehydrogenase, EC 1.1.1.140
   NAD+ + D-Sorbitol 6-phosphate <-> D-Fructose 6-phosphate + H+ + NADH  (cytosol)
   Genes: (EC91649_RS20695 or WP_001195407.1 or EC91649_RS03590) or (WP_001195407.1 or EC91649_RS03590 or EC91649_RS20695)

8. Ketohexokinase, EC 2.7.1.3
   ATP + D-Fructose -> ADP + D-Fructose 1-phosphate + H+  (cytosol)
   Genes: EC91649_RS03300

9. D-Fructose 1-Phosphate D-Glyceraldehyde-3-Phosphate-Lyase, EC 4.1.2.13
   D-Fructose 1-phosphate <-> Dihydroxyacetone phosphate + D-Glyceraldehyde  (cytosol)
   Genes: EC91649_RS21835 or WP_000440772.1

10. L-fuculose 1-phosphate aldolase, EC 4.1.2.17
   L-Fuculose 1-phosphate <-> Dihydroxyacetone phosphate + (S)-lactaldehyde  (cytosol)
   Genes: EC91649_RS21185 or EC91649_RS23990

11. Rhamnulose-1-phosphate aldolase, EC 4.1.2.19
   L-Rhamnulose 1-phosphate <-> Dihydroxyacetone phosphate + (S)-lactaldehyde  (cytosol)
   Genes: EC91649_RS02885 or WP_001179744.1

12. Triokinase, EC 2.7.1.28
   ATP + D-Glyceraldehyde -> ADP + Glyceraldehyde 3-phosphate + H+  (cytosol)
   Genes: WP_000706582.1 or EC91649_RS11860 or WP_001350199.1 or EC91649_RS07790

13. xylose isomerase, EC 5.3.1.5
   D-glucose <-> D-Fructose  (cytosol)
   Genes: (WP_001149592.1 or EC91649_RS02330) or (EC91649_RS03615 or WP_000789981.1)

14. ATP:erythritol 4-phosphotransferase
   ATP + Erythritol <-> ADP + D-Erythritol 4-phosphate  (cytosol)
   Genes: EC91649_RS03015 or WP_000136804.1

15. Fructose-2, 6-Bisphosphate 2-Phosphatase, EC 3.1.3.46
   beta-D-fructofuranose 2,6-bisphosphate(4-) + H2O -> D-Fructose 6-phosphate + phosphate  (cytosol)
   Genes: EC91649_RS03110 or EC91649_RS03100 or EC91649_RS11705 or EC91649_RS03095

16. L-fucose isomerase, EC 5.3.1.25
   L-fucose <-> L-fuculose  (cytosol)
   Genes: WP_000724161.1 or EC91649_RS21195

17. L-fuculokinase, EC 2.7.1.51
   ATP + L-fuculose -> ADP + L-Fuculose 1-phosphate + H+  (cytosol)
   Genes: (WP_001350149.1 or EC91649_RS21200) or WP_001171700.1

18. Fucokinase, EC 2.7.1.52
   ATP + L-fucose -> ADP + L-Fucose 1-phosphate + H+  (cytosol)
   Genes: WP_000091263.1 or EC91649_RS18310

19. Hexokinase (D-Mannose:ATP), EC 2.7.1.1, 2.7.1.7
   ATP + D-Mannose -> ADP + H+ + D-Mannose 6-phosphate  (cytosol)

20. Phosphomannomutase, EC 5.4.2.8
   D-Mannose 1-phosphate <-> D-Mannose 6-phosphate  (cytosol)
   Genes: EC91649_RS17725

21. Mannose-1-Phosphate Guanylyltransferase (GDP), EC 2.7.7.22
   GDP + H+ + D-Mannose 1-phosphate -> GDP-alpha-D-mannose(2-) + phosphate  (cytosol)
   Genes: EC91649_RS17730 or EC91649_RS17730

22. GDP-D-Mannose Dehydratase, EC 4.2.1.47
   GDP-alpha-D-mannose(2-) -> GDP-4-dehydro-6-deoxy-alpha-D-mannose(2-) + H2O  (cytosol)
   Genes: EC91649_RS17750 or WP_000048190.1

23. GDP-L-Fucose Synthase, EC 1.1.1.271
   GDP-4-dehydro-6-deoxy-alpha-D-mannose(2-) + H+ + NADPH -> GDP-L-fucose(2-) + NADP+  (cytosol)
   Genes: EC91649_RS17745

24. Alpha-galactosidase (EC 3.2.1.22)
   H2O + mannotriose (beta-1,4) <-> D-Galactose + Melibiose  (cytosol)
   Genes: EC91649_RS04185

25. mannitol 1 phosphatase
   H2O + D-Mannitol 1-phosphate -> D-Mannitol + phosphate  (cytosol)
   Genes: EC91649_RS06035

26. L-rhamnose isomerase, EC 5.3.1.14
   L-Rhamnose <-> L-Rhamnulose  (cytosol)
   Genes: (WP_001350266.1 or EC91649_RS02890) or (WP_001350266.1 or EC91649_RS02890)

27. rhamnulokinase, EC 2.7.1.5
   ATP + L-Rhamnulose -> ADP + H+ + L-Rhamnulose 1-phosphate  (cytosol)
   Genes: WP_000144108.1 or EC91649_RS02895

28. salicylaldehyde:NAD+ oxidoreductase
   H2O + NAD+ + Salicylaldehyde <-> 2 H+ + NADH + Salicylic acid, o-Hydroxybenzoic acid  (cytosol)
   Genes: WP_000799949.1 or WP_001289178.1 or EC91649_RS01600

29. L-sorbose 1-phosphate reductase, EC 1.1.1.-
   NADPH + L-Sorbose 1-phosphate <-> NADP+ + D-Sorbitol 6-phosphate  (cytosol)
   Genes: WP_000858555.1 or EC91649_RS03565 or WP_000853185.1

Genes: WP_001361088.1, EC91649_RS00675, WP_001370733.1, WP_001313671.1, WP_001350296.1, EC91649_RS03015, WP_000136804.1, EC91649_RS21835, WP_000440772.1, EC91649_RS03110, EC91649_RS03100, EC91649_RS11705, EC91649_RS03095, WP_000724161.1, EC91649_RS21195, WP_001350149.1, EC91649_RS21200, WP_001171700.1, EC91649_RS21185, EC91649_RS23990, WP_000091263.1, EC91649_RS18310, EC91649_RS17745, EC91649_RS17750, WP_000048190.1, EC91649_RS03300, WP_001350425.1, WP_071525855.1, EC91649_RS02485, WP_071526771.1, EC91649_RS17730, WP_001170643.1, EC91649_RS14955, EC91649_RS04185, EC91649_RS06035, EC91649_RS17725, WP_001350266.1, EC91649_RS02890, WP_000144108.1, EC91649_RS02895, EC91649_RS02885, WP_001179744.1, EC91649_RS20695, WP_001195407.1, EC91649_RS03590, WP_000799949.1, WP_001289178.1, EC91649_RS01600, WP_000858555.1, EC91649_RS03565, WP_000853185.1, WP_000706582.1, EC91649_RS11860, WP_001350199.1, EC91649_RS07790, WP_001149592.1, EC91649_RS02330, EC91649_RS03615, WP_000789981.1